2015_06_08_both_models (marichards/methanococcus): Methane metabolism
Organism: an organism or community that the file does not name
21 reactions and 32 genes.
The model file names no subsystems; reactions are grouped by the subsystem or pathway that their identifiers have in BiGG, VMH, KEGG or MetaCyc, so a group may be only a fragment of its pathway.

1. (2R)-O-phospho-3-sulfolactate sulfo-lyase, EC 4.4.1.19
   Sulfite + Phosphoenolpyruvate → 2R-Phosphosulfolactate  (cytosol)
   Genes: mmp0273

2. (R)-2-phospho-3-sulfolactate phosphohydrolase, EC 3.1.3.71
   H2O + 2R-Phosphosulfolactate → H + Phosphate + (2R)-3-sulfolactate  (cytosol)
   Genes: mmp0161

3. D-Fructose-1,6-bisphosphate D-glyceraldehyde-3-phosphate-lyase, EC 4.1.2.13
   D-fructose-1_6-bisphosphate ⇌ Glycerone-phosphate + Glyceraldehyde3-phosphate  (cytosol)
   Genes: mmp0293

4. D-Fructose-1,6-bisphosphate 1-phosphohydrolase, EC 3.1.3.11
   H2O + D-fructose-1_6-bisphosphate ⇌ H + Phosphate + D-fructose-6-phosphate  (cytosol)
   Genes: mmp0317

5. sulfopyruvate carboxy-lyase, EC 4.1.1.79
   H + 3-sulfopyruvate → CO2 + sulfoacetaldehyde  (cytosol)
   Genes: mmp0411 and mmp1689

6. (R)-(homo)2citrate dehydratase, EC 4.2.1.114
   (R)-(homo)2citrate ⇌ H2O + cis-(homo)2aconitate  (cytosol)
   Genes: mmp1480 and mmp0381

7. cis-(homo)2aconitate hydrolase, EC 4.2.1.114
   H2O + cis-(homo)2aconitate ⇌ (-)threo-iso(homo)2citrate  (cytosol)
   Genes: mmp1480 and mmp0381

8. (R)-(homo)3citrate dehydratase, EC 4.2.1.114
   (R)-(homo)3citrate ⇌ H2O + cis-(homo)3aconitate  (cytosol)
   Genes: mmp1480 and mmp0381

9. cis-(homo)3aconitate hydrolase, EC 4.2.1.114
   H2O + cis-(homo)3aconitate ⇌ (-)threo-iso(homo)3citrate  (cytosol)
   Genes: mmp1480 and mmp0381

10. rxn11855
   H + 2-Oxosuberate ⇌ CO2 + 7-oxoheptanoic_acid  (cytosol)

11. 7-mercaptoheptanoylthreonine synthase
   L-Threonine + ATP + 7-mercaptoheptanoic_acid ⇌ H + Phosphate + ADP + 7-mercaptoheptanoylthreonine  (cytosol)

12. Coenzyme B synthase, EC 2.7.1.-
   ATP + 7-mercaptoheptanoylthreonine ⇌ ADP + HTP  (cytosol)

13. 2-(Methylthio)ethanesulfonate:N-(7-thioheptanoyl)-3-O-, EC 2.8.4.1
   Methyl_CoM + HTP ⇌ CoM-S-S-CoB + EX_Methane  (cytosol)
   Genes: mmp1555 and mmp1559 and mmp1558

14. Methanol: coenzyme M methyltransferase, EC 2.1.1.-, 2.1.1.90
   CoM + Methanol → H2O + Methyl_CoM  (cytosol)

15. 5-Methyl-5,6,7,8-tetrahydromethanopterin:2-mercaptoethanesulfonate, EC 2.1.1.86
   5-Methyl-H4MPT [cytosol] + CoM [cytosol] + 2 Na [cytosol] ⇌ Methyl_CoM [cytosol] + H4MPT [cytosol] + 2 Na [extracellular space]
   Genes: mmp1560 and mmp1561 and mmp1562 and mmp1563 and mmp1564 and mmp1565 and mmp1566 and mmp1567

16. Formylmethanofuran:5,6,7,8-tetrahydromethanopterin, EC 2.3.1.101
   Methanofuran + 5-Formyl-H4MPT ⇌ H + H4MPT + Formylmethanofuran  (cytosol)
   Genes: mmp1609

17. Hydrogen:(acceptor) oxidoreductase, EC 1.12.98.1
   H2 + Coenzyme_F420 ⇌ Reduced_coenzyme_F420  (cytosol)
   Genes: (mmp1382 and mmp1383 and mmp1384 and mmp1385) or (mmp0817 and mmp0818 and mmp0819 and mmp0820)

18. 5,10-Methylenetetrahydromethanopterin:coenzyme-F420 oxidoreductase, EC 1.5.99.11
   Reduced_coenzyme_F420 + 5_10-Methylenetetrahydromethanopterin ⇌ 5-Methyl-H4MPT + Coenzyme_F420  (cytosol)
   Genes: mmp0058

19. 5,10-Methylenetetrahydromethanopterin:coenzyme-F420 oxidoreductase, EC 1.5.99.9
   H + Coenzyme_F420 + 5_10-Methylenetetrahydromethanopterin ⇌ Reduced_coenzyme_F420 + 5_10-Methenyltetrahydromethanopterin  (cytosol)
   Genes: mmp0372

20. 5,10-Methenyltetrahydromethanopterin 10-hydrolase (decyclizing), EC 3.5.4.27
   H2O + 5_10-Methenyltetrahydromethanopterin ⇌ H + 5-Formyl-H4MPT  (cytosol)
   Genes: mmp1191

21. Hydrogen:5,10-methenyltetrahydromethanopterin oxidoreductase, EC 1.12.98.2
   H2 + 5_10-Methenyltetrahydromethanopterin ⇌ H + 5_10-Methylenetetrahydromethanopterin  (cytosol)
   Genes: mmp0127

Genes: mmp0273, mmp0293, mmp1560, mmp1561, mmp1562, mmp1563, mmp1564, mmp1565, mmp1566, mmp1567, mmp1382, mmp1383, mmp1384, mmp1385, mmp0817, mmp0818, mmp0819, mmp0820, mmp0058, mmp1555, mmp1559, mmp1558, mmp0317, mmp1191, mmp0372, mmp1609, mmp0411, mmp1689, mmp0161, mmp0127, mmp1480, mmp0381